A KEGG organism pathway
Organism: Rhodococcus sp. ZPP (Prokaryotes > Bacteria > Actinomycetota > Rhodococcus)
The steps and any description are KEGG's general ones. This genome's genes are matched to them by orthology.
Only part of this genome's gene assignments is listed here.

## Reactions
L-Asparaginyl-tRNA(Asn) => L-Aspartyl-tRNA(Asn). L-Asparaginyl-tRNA(Asn) + L-Glutamate + Orthophosphate + ADP <=> L-Aspartyl-tRNA(Asn) + L-Glutamine + ATP + H2O (R04212, EC 6.3.5.6). Catalysed by aspartyl-tRNA(Asn)/glutamyl-tRNA(Gln) amidotransferase subunit B: gatB (HYG77_28700); aspartyl-tRNA(Asn)/glutamyl-tRNA(Gln) amidotransferase subunit C: gatC (HYG77_28665).
Glutaminyl-tRNA => L-Glutamyl-tRNA(Gln). Glutaminyl-tRNA + L-Glutamate + Orthophosphate + ADP <=> L-Glutamyl-tRNA(Gln) + L-Glutamine + ATP + H2O (R03905, EC 6.3.5.7). Catalysed by aspartyl-tRNA(Asn)/glutamyl-tRNA(Gln) amidotransferase subunit B: gatB; aspartyl-tRNA(Asn)/glutamyl-tRNA(Gln) amidotransferase subunit C: gatC.
L-Lysine => L-Lysyl-tRNA. ATP + L-Lysine + tRNA(Lys) <=> AMP + Diphosphate + L-Lysyl-tRNA (R03658, EC 6.1.1.6). Catalysed by lysyl-tRNA synthetase, class II: lysS (HYG77_12230), lysX (HYG77_15710).
L-Methionyl-tRNA + 10-Formyltetrahydrofolate <=> Tetrahydrofolate + N-Formylmethionyl-tRNA (R03940, EC 2.1.2.9). Catalysed by methionyl-tRNA formyltransferase: HYG77_10820.
L-Phenylalanine => L-Phenylalanyl-tRNA(Phe). ATP + L-Phenylalanine + tRNA(Phe) <=> AMP + Diphosphate + L-Phenylalanyl-tRNA(Phe) (R03660, EC 6.1.1.20). Catalysed by phenylalanyl-tRNA synthetase alpha chain: pheS (HYG77_02415).
L-Serine => L-Seryl-tRNA(Ser). ATP + L-Serine + tRNA(Ser) <=> AMP + Diphosphate + L-Seryl-tRNA(Ser) (R03662, EC 6.1.1.11). Catalysed by seryl-tRNA synthetase: serS (HYG77_13815).
L-Tryptophan => L-Tryptophanyl-tRNA(Trp). ATP + L-Tryptophan + tRNA(Trp) <=> AMP + Diphosphate + L-Tryptophanyl-tRNA(Trp) (R03664, EC 6.1.1.2). Catalysed by tryptophanyl-tRNA synthetase: trpS (HYG77_27525).
L-Aspartate => L-Aspartyl-tRNA(Asp). tRNA(Asp) + L-Aspartate + ATP <=> L-Aspartyl-tRNA(Asp) + Diphosphate + AMP (R05577, EC 6.1.1.12). Catalysed by aspartyl-tRNA synthetase: aspS (HYG77_30555).
L-Glutamate => L-Glutamyl-tRNA(Glu). tRNA(Glu) + L-Glutamate + ATP <=> L-Glutamyl-tRNA(Glu) + Diphosphate + AMP (R05578, EC 6.1.1.17). Catalysed by glutamyl-tRNA synthetase: gluQRS (HYG77_13115), HYG77_28765.
L-Serine => L-Seryl-tRNA(Sec). ATP + L-Serine + tRNA(Sec) <=> AMP + Diphosphate + L-Seryl-tRNA(Sec) (R08218, EC 6.1.1.11). Catalysed by seryl-tRNA synthetase: serS.

## Other genes on the map
HYG77_09770: tRNA-Asp [K14221]
HYG77_28770: tRNA-Gln [K14223]

Name of this pathway: Aminoacyl-tRNA biosynthesis - Rhodococcus sp. ZPP
KEGG pathway rhzp00970
Class: Genetic Information Processing > Translation
